One subsystem of Path2Models BMID000000141274, a genome-scale metabolic model of Teredinibacter turnerae (strain ATCC 39867 / T7901): 18 reactions and 16 genes.
The model assigns no subsystems; reactions are grouped by the KEGG pathway of their KEGG reaction, so a group may be only a fragment of its pathway. Arrows are two-way because the pipeline did not curate directions.

1. pyruvate:pyruvate acetaldehydetransferase (decarboxylating), EC 2.2.1.6, 4.1.3.18
   H(+) + 2 pyruvate <=> CO(2) + 2-acetyllactate  (intracellular)
   Genes: TERTU_1060 or TERTU_1061 or TERTU_3370

2. 2,3-Dihydroxy-3-methylbutanoate:NADP+ oxidoreductase (isomerizing), EC 1.1.1.86
   H(+) + 2-acetyllactate + NADPH <=> NADP(+) + 2,3-dihydroxy-3-methylbutanoate  (intracellular)
   Genes: TERTU_1066

3. 2,3-Dihydroxy-3-methylbutanoate hydro-lyase, EC 4.2.1.9
   2,3-dihydroxy-3-methylbutanoate <=> H2O + 3-methyl-2-oxobutanoate  (intracellular)
   Genes: TERTU_0374

4. L-Valine:2-oxoglutarate aminotransferase, EC 2.6.1.42, 2.6.1.6
   3-methyl-2-oxobutanoate + L-glutamate <=> L-valine zwitterion + 2-oxoglutarate  (intracellular)
   Genes: TERTU_3962 or TERTU_1132 or TERTU_3004

5. 5,10-Methylenetetrahydrofolate:3-methyl-2-oxobutanoate hydroxymethyltransferase, EC 2.1.2.11
   (6R)-5,10-methylenetetrahydrofolate + H2O + 3-methyl-2-oxobutanoate <=> (6S)-5,6,7,8-tetrahydrofolate + 2-dehydropantoate  (intracellular)
   Genes: TERTU_0567

6. L-aspartate 1-carboxy-lyase (beta-alanine-forming), EC 4.1.1.11, 4.1.1.15
   H(+) + L-aspartate(1-) <=> CO(2) + beta-alanine zwitterion  (intracellular)
   Genes: TERTU_0556

7. (R)-Pantoate:beta-alanine ligase (AMP-forming), EC 6.3.2.1
   H(+) + diphosphate(3-) + AMP + (R)-pantothenate <=> beta-alanine zwitterion + ATP + (R)-pantoate  (intracellular)
   Genes: TERTU_0555

8. Pantothenate amidohydrolase, EC 3.5.1.22
   H2O + (R)-pantothenate <=> beta-alanine zwitterion + (R)-pantoate  (intracellular)
   Genes: TERTU_0555

9. N-[(R)-4'-Phosphopantothenoyl]-L-cysteine carboxy-lyase, EC 4.1.1.36
   H(+) + N-[(R)-4-phosphonatopantothenoyl]-L-cysteinate <=> CO(2) + D-pantetheine 4'-phosphate  (intracellular)
   Genes: TERTU_0185

10. ATP:pantothenate 4'-phosphotransferase, EC 2.7.1.33, 2.7.1.34
   H(+) + D-pantetheine 4'-phosphate + ADP <=> pantetheine + ATP  (intracellular)
   Genes: TERTU_0867

11. ATP:pantetheine-4'-phosphate adenylyltransferase, EC 2.7.7.3
   H(+) + ATP + D-pantetheine 4'-phosphate <=> diphosphate(3-) + 3'-dephospho-CoA(2-)  (intracellular)
   Genes: TERTU_0246

12. ATP:dephospho-CoA 3'-phosphotransferase, EC 2.7.1.24
   H(+) + CoA + ADP <=> ATP + 3'-dephospho-CoA(2-)  (intracellular)
   Genes: TERTU_3037

13. Dephospho-CoA nucleotidohydrolase, EC 3.6.1.9
   H2O + 3'-dephospho-CoA(2-) <=> 2 H(+) + AMP + D-pantetheine 4'-phosphate  (intracellular)
   Genes: TERTU_0246

14. (R)-4'-Phosphopantothenate:L-cysteine ligase, EC 6.3.2.5
   H(+) + diphosphate(3-) + AMP + N-[(R)-4-phosphonatopantothenoyl]-L-cysteinate <=> ATP + (R)-4'-phosphopantothenate + L-cysteine zwitterion  (intracellular)
   Genes: TERTU_0185

15. (R)-4'-Phosphopantothenate:L-cysteine ligase, EC 6.3.2.5
   (R)-4'-phosphopantothenate + L-cysteine zwitterion + CTP(3-) <=> H(+) + diphosphate(3-) + CMP + N-[(R)-4-phosphonatopantothenoyl]-L-cysteinate  (intracellular)
   Genes: TERTU_0185

16. ATP:pantothenate 4'-phosphotransferase, EC 2.7.1.33
   H(+) + N-[(R)-4-phosphonatopantothenoyl]-L-cysteinate + ADP <=> ATP + N-[(R)-pantothenoyl]-L-cysteinate  (intracellular)
   Genes: TERTU_0867

17. ATP:pantothenate 4'-phosphotransferase, EC 2.7.1.33
   H(+) + (R)-4'-phosphopantothenate + ADP <=> ATP + (R)-pantothenate  (intracellular)
   Genes: TERTU_0867

18. CoA:apo-[acyl-carrier-protein] pantetheinephosphotransferase, EC 2.7.8.-, 2.7.8.7
   CoA + apo-[acyl-carrier protein] <=> adenosine 3',5'-bisphosphate + holo-[acyl-carrier protein]  (intracellular)
   Genes: TERTU_4652

Subsystem: Pantothenate and CoA biosynthesis